AUG25_reduced_model_CF_ZeLa_P6_Bio17 (LewisLabUCSD/iCHO3K): R GROUP SYNTHESIS
Organism: an organism or community that the file does not name
4 reactions.

1. R group artificial flux (ARTFR13)
   tetradecanoyl-coa (n-c14:0coa) [cytosol] -> 0.125 CoA [mitochondrion] + 0.875 R group 1 Coenzyme A [cytosol]

2. R group artificial flux (ARTFR206)
   0.25 CoA [mitochondrion] + 2 H+ [mitochondrion] + 2 NADPH [mitochondrion] + 2 FADH2 [mitochondrion] + c20:4-coa [cytosol] -> 2 NADP+ [mitochondrion] + 2 FAD [mitochondrion] + 1.25 r group 2 coenzyme a [cytosol]

3. R group to palmitate conversion (ARTPLM3)
   rtotal3coa c <-> palmitoyl-coa (n-c16:0coa)  (cytosol)

4. R group to palmitate conversion (ARTPLM3m)
   rtotal3coa c <-> palmitoyl-coa (n-c16:0coa)  (mitochondrion)